Pathway: Metabolic pathways - Campylobacter jejuni subsp. jejuni 00-2425 (part 5 of 5)
KEGG pathway cjei01100
Organism: Campylobacter jejuni subsp. jejuni 00-2425 (Prokaryotes > Bacteria > Campylobacterota > Campylobacter)
Genes are placed on KEGG's reference pathway by orthology. The organism may not use every step.

## Further reactions
  D-Fructose 1-phosphate <=> Glycerone phosphate. D-Fructose 1-phosphate <=> Glycerone phosphate + D-Glyceraldehyde (R02568, EC 4.1.2.13). Catalysed by fructose-bisphosphate aldolase, class II: N135_00648.
  CTP <=> CMP. CTP + H2O <=> CMP + Diphosphate (R00515, EC 3.6.1.-). Catalysed by nucleoside triphosphate pyrophosphatase: N135_00557.
  CMP <=> Cytidine. CMP + H2O <=> Cytidine + Orthophosphate (R00511, EC 3.1.3.5). Catalysed by 5'/3'-nucleotidase: N135_00283.
  dCTP <=> dUTP. dCTP + H2O <=> dUTP + Ammonia (R02325, EC 3.5.4.13). Catalysed by dCTP deaminase: N135_01380.
  dUDP <=> dUMP. ATP + dUMP <=> ADP + dUDP (R02098, EC 2.7.4.9). Catalysed by dTMP kinase: N135_00811.
  L-Serine <=> D-Serine (R00589, EC 5.1.1.10). Catalysed by amino-acid racemase: N135_00085.
  L-Serine <=> Dehydroalanine. L-Serine <=> Dehydroalanine + H2O (R00590, EC 4.3.1.17). Catalysed by L-serine dehydratase: N135_01710.
  L-Serine <=> 5,10-Methylenetetrahydromethanopterin. L-Serine + 5,6,7,8-Tetrahydromethanopterin <=> 5,10-Methylenetetrahydromethanopterin + Glycine + H2O (R09099, EC 2.1.2.1). Catalysed by glycine hydroxymethyltransferase: glyA.
  Uroporphyrinogen I <=> Coproporphyrinogen I. Uroporphyrinogen I <=> Coproporphyrinogen I + 4 CO2 (R04972, EC 4.1.1.37). Catalysed by uroporphyrinogen decarboxylase: N135_01276.
  Hydroxyproline <=> L-1-Pyrroline-3-hydroxy-5-carboxylate. Hydroxyproline + NAD+ <=> L-1-Pyrroline-3-hydroxy-5-carboxylate + NADH + H+ (R03291, EC 1.5.1.2). Catalysed by pyrroline-5-carboxylate reductase: N135_01113.
  Hydroxyproline <=> L-1-Pyrroline-3-hydroxy-5-carboxylate. Hydroxyproline + NADP+ <=> L-1-Pyrroline-3-hydroxy-5-carboxylate + NADPH + H+ (R03293, EC 1.5.1.2). Catalysed by pyrroline-5-carboxylate reductase: N135_01113.
  alpha-D-Ribose 1-phosphate <=> D-Ribose 5-phosphate (R01057, EC 5.4.2.2). Catalysed by phosphomannomutase / phosphoglucomutase: N135_01496.
  UMP <=> UTP. UTP + H2O <=> UMP + Diphosphate (R00662, EC 3.6.1.-). Catalysed by nucleoside triphosphate pyrophosphatase: N135_00557.
  UMP <=> Uridine. UMP + H2O <=> Uridine + Orthophosphate (R00963, EC 3.1.3.5). Catalysed by 5'/3'-nucleotidase: N135_00283.
  UMP <=> Uracil. UMP + Diphosphate <=> Uracil + 5-Phospho-alpha-D-ribose 1-diphosphate (R00966, EC 2.4.2.9). Catalysed by uracil phosphoribosyltransferase: N135_01374.
  Thiamin diphosphate <=> Thiamin triphosphate. Thiamin diphosphate + ADP <=> Thiamin triphosphate + AMP (R11319, EC 2.7.4.3). Catalysed by adenylate kinase: N135_00691.
  Inositol 1-phosphate <=> myo-Inositol. Inositol 1-phosphate + H2O <=> myo-Inositol + Orthophosphate (R01185, EC 3.1.3.25). Catalysed by myo-inositol-1(or 4)-monophosphatase: N135_00128.
  2-Polyprenyl-6-methoxy-1,4-benzoquinone <=> 2-Polyprenyl-3-methyl-6-methoxy-1,4-benzoquinone. 2-Polyprenyl-6-methoxy-1,4-benzoquinone + S-Adenosyl-L-methionine <=> 2-Polyprenyl-3-methyl-6-methoxy-1,4-benzoquinone + S-Adenosyl-L-homocysteine (R08774). Catalysed by demethylmenaquinone methyltransferase / 2-methoxy-6-polyprenyl-1,4-benzoquinol methylase: N135_00370.
  Links Ubiquinol and Ubiquinone. 2 Ubiquinol + Oxygen + 4 H+ <=> 2 Ubiquinone + 2 H2O + 4 H+ (R11325, EC 7.1.1.7). Catalysed by cytochrome bd ubiquinol oxidase subunit I: N135_00083; cytochrome bd ubiquinol oxidase subunit II: N135_00084.
  meso-2,6-Diaminoheptanedioate <=> UDP-N-acetylmuramoyl-L-alanyl-gamma-D-glutamyl-meso-2,6-diaminopimelate. ATP + UDP-N-acetylmuramoyl-L-alanyl-D-glutamate + meso-2,6-Diaminoheptanedioate <=> ADP + Orthophosphate + UDP-N-acetylmuramoyl-L-alanyl-gamma-D-glutamyl-meso-2,6-diaminopimelate (R02788, EC 6.3.2.13). Catalysed by UDP-N-acetylmuramoyl-L-alanyl-D-glutamate--2,6-diaminopimelate ligase: N135_01727.
  UDP-N-acetylmuramoyl-L-alanyl-gamma-D-glutamyl-meso-2,6-diaminopimelate <=> UDP-N-acetylmuramoyl-L-alanyl-D-glutamyl-6-carboxy-L-lysyl-D-alanyl-D-alanine. ATP + UDP-N-acetylmuramoyl-L-alanyl-gamma-D-glutamyl-meso-2,6-diaminopimelate + D-Alanyl-D-alanine <=> ADP + Orthophosphate + UDP-N-acetylmuramoyl-L-alanyl-D-glutamyl-6-carboxy-L-lysyl-D-alanyl-D-alanine (R04617, EC 6.3.2.10). Catalysed by UDP-N-acetylmuramoyl-tripeptide--D-alanyl-D-alanine ligase: N135_00840.
  UDP-N-acetylmuramoyl-L-alanyl-D-glutamyl-6-carboxy-L-lysyl-D-alanyl-D-alanine <=> Undecaprenyl-diphospho-N-acetylmuramoyl-L-alanyl-D-glutamyl-meso-2,6-diaminopimeloyl-D-alanyl-D-alanine. UDP-N-acetylmuramoyl-L-alanyl-D-glutamyl-6-carboxy-L-lysyl-D-alanyl-D-alanine + di-trans,poly-cis-Undecaprenyl phosphate <=> UMP + Undecaprenyl-diphospho-N-acetylmuramoyl-L-alanyl-D-glutamyl-meso-2,6-diaminopimeloyl-D-alanyl-D-alanine (R05630, EC 2.7.8.13). Catalysed by phospho-N-acetylmuramoyl-pentapeptide-transferase: N135_00481.
  Undecaprenyl-diphospho-N-acetylmuramoyl-L-alanyl-D-glutamyl-meso-2,6-diaminopimeloyl-D-alanyl-D-alanine <=> Undecaprenyl-diphospho-N-acetylmuramoyl-(N-acetylglucosamine)-L-alanyl-D-glutamyl-meso-2,6-diaminopimeloyl-D-alanyl-D-alanine. Undecaprenyl-diphospho-N-acetylmuramoyl-L-alanyl-D-glutamyl-meso-2,6-diaminopimeloyl-D-alanyl-D-alanine + UDP-N-acetyl-alpha-D-glucosamine <=> Undecaprenyl-diphospho-N-acetylmuramoyl-(N-acetylglucosamine)-L-alanyl-D-glutamyl-meso-2,6-diaminopimeloyl-D-alanyl-D-alanine + UDP (R05032, EC 2.4.1.227). Catalysed by UDP-N-acetylglucosamine--N-acetylmuramyl-(pentapeptide) pyrophosphoryl-undecaprenol N-acetylglucosamine transferase: N135_01075.
  3-Indoleacetonitrile <=> Indole-3-acetate. 3-Indoleacetonitrile + 2 H2O <=> Indole-3-acetate + Ammonia (R03093, EC 3.5.5.1). Catalysed by nitrilase: N135_01092.
  3-Hydroxyanthranilate <=> Cinnavalininate. 2 3-Hydroxyanthranilate + 4 Oxygen <=> Cinnavalininate + 2 Superoxide + 2 Hydrogen peroxide + 2 H+ (R02670, EC 1.11.1.6). Catalysed by catalase: N135_01473.
  Nicotinate D-ribonucleotide <=> Nicotinate. Nicotinate D-ribonucleotide + Diphosphate + ADP + Orthophosphate <=> Nicotinate + 5-Phospho-alpha-D-ribose 1-diphosphate + ATP + H2O + H+ (R01724, EC 6.3.4.21). Catalysed by nicotinate phosphoribosyltransferase: N135_00175.
  Nicotinate D-ribonucleotide <=> Nicotinate D-ribonucleoside. Nicotinate D-ribonucleotide + H2O <=> Nicotinate D-ribonucleoside + Orthophosphate (R03346, EC 3.1.3.5). Catalysed by 5'/3'-nucleotidase: N135_00283.
  NAD+ <=> NADP+. ATP + NAD+ <=> ADP + NADP+ (R00104, EC 2.7.1.23). Catalysed by NAD+ kinase: pnk (N135_00693).
  NAD+ <=> Nicotinamide. NAD+ + Histone N6-acetyl-L-lysine + H2O <=> Nicotinamide + Histone-L-lysine + O-Acetyl-ADP-ribose + H+ (R10633, EC 2.3.1.286). Catalysed by NAD-dependent protein deacetylase/lipoamidase: N135_01086.
  NAD+ <=> Nicotinamide. NAD+ + Protein N6-acetyl-L-lysine + H2O <=> Nicotinamide + Protein lysine + O-Acetyl-ADP-ribose + H+ (R10634, EC 2.3.1.286). Catalysed by NAD-dependent protein deacetylase/lipoamidase: N135_01086.
  dGDP <=> dGTP. dGTP + Pyruvate <=> dGDP + Phosphoenolpyruvate (R01858, EC 2.7.1.40). Catalysed by pyruvate kinase: N135_00436.
  dGDP <=> dGMP. ATP + dGMP <=> ADP + dGDP (R02090, EC 2.7.4.8). Catalysed by guanylate kinase: N135_01211.
  L-Alanine <=> D-Alanine (R00401, EC 5.1.1.1). Catalysed by alanine racemase: N135_00943.
  Formate <=> CO2. Formate + NAD+ <=> H+ + CO2 + NADH (R00519, EC 1.17.1.9). Catalysed by formate dehydrogenase major subunit: N135_01602, N135_01603; formate dehydrogenase iron-sulfur subunit: N135_01601; formate dehydrogenase subunit gamma: N135_01600.
  L-Arginine <=> D-Arginine (R00567, EC 5.1.1.10). Catalysed by amino-acid racemase: N135_00085.
  Indole <=> L-Tryptophan. L-Serine + Indole <=> L-Tryptophan + H2O (R00674, EC 4.2.1.20). Catalysed by tryptophan synthase alpha chain: N135_00394; tryptophan synthase beta chain: N135_00393.
  O-Phospho-L-serine <=> L-Cysteine. O-Phospho-L-serine + Hydrogen sulfide <=> L-Cysteine + Orthophosphate (R07274, EC 2.5.1.47). Catalysed by cysteine synthase: N135_00949.
  Thiamine <=> 5-(2-Hydroxyethyl)-4-methylthiazole + 4-Amino-5-hydroxymethyl-2-methylpyrimidine. Thiamine + H2O <=> 4-Amino-5-hydroxymethyl-2-methylpyrimidine + 5-(2-Hydroxyethyl)-4-methylthiazole + H+ (R02133, EC 3.5.99.2). Catalysed by thiaminase (transcriptional activator TenA): N135_00488.
  4-Amino-5-aminomethyl-2-methylpyrimidine <=> 4-Amino-5-hydroxymethyl-2-methylpyrimidine. 4-Amino-5-aminomethyl-2-methylpyrimidine + H2O <=> 4-Amino-5-hydroxymethyl-2-methylpyrimidine + Ammonia (R09993, EC 3.5.99.2). Catalysed by thiaminase (transcriptional activator TenA): N135_00488.
  dTTP <=> dTMP. dTTP + H2O <=> dTMP + Diphosphate (R11323, EC 3.6.1.-). Catalysed by nucleoside triphosphate pyrophosphatase: N135_00557.
  Thymidine <=> dTMP. dTMP + H2O <=> Thymidine + Orthophosphate (R01569, EC 3.1.3.5). Catalysed by 5'/3'-nucleotidase: N135_00283.
  7,8-Diaminononanoate <=> 8-Amino-7-(carboxyamino)nonanoate. 7,8-Diaminononanoate + CO2 <=> 8-Amino-7-(carboxyamino)nonanoate (R12933, EC 6.3.3.3). Catalysed by dethiobiotin synthetase: N135_00354.
  Biotin <=> Biotinyl-5'-AMP. ATP + Biotin <=> Diphosphate + Biotinyl-5'-AMP (R01074, EC 6.3.4.15). Catalysed by BirA family transcriptional regulator, biotin operon repressor / biotin---[acetyl-CoA-carboxylase] ligase: N135_00099.
  Biotinyl-5'-AMP <=> Holo-[carboxylase]. Biotinyl-5'-AMP + Apo-[carboxylase] <=> AMP + Holo-[carboxylase] (R05145, EC 6.3.4.15). Catalysed by BirA family transcriptional regulator, biotin operon repressor / biotin---[acetyl-CoA-carboxylase] ligase: N135_00099.
  HCO3- <=> CO2. HCO3- + H+ <=> CO2 + H2O (R10092, EC 4.2.1.1). Catalysed by carbonic anhydrase: N135_00168.
  Reduced FMN <=> Prenylated FMNH2. Dimethylallyl phosphate + Reduced FMN <=> Prenylated FMNH2 + Orthophosphate (R11225, EC 2.5.1.129). Catalysed by flavin prenyltransferase: N135_00813.
  Trimethylamine <=> Trimethylamine N-oxide. Trimethylamine + 2 Ferricytochrome c + H2O <=> Trimethylamine N-oxide + 2 Ferrocytochrome c + 2 H+ (R02560, EC 1.7.2.3). Catalysed by trimethylamine-N-oxide reductase (cytochrome c): N135_00255.
  Molybdoenzyme molybdenum cofactor <=> Guanylyl molybdenum cofactor. Molybdoenzyme molybdenum cofactor + GTP <=> Guanylyl molybdenum cofactor + Diphosphate (R11581, EC 2.7.7.77). Catalysed by molybdenum cofactor guanylyltransferase: N135_01438.
  5-Oxoproline <=> L-Glutamate. ATP + 5-Oxoproline + 2 H2O <=> ADP + Orthophosphate + L-Glutamate (R00251, EC 3.5.2.9). Catalysed by 5-oxoprolinase (ATP-hydrolysing) subunit A: N135_01628.
  Propanoate <=> Propanoyl-CoA. ATP + Propanoate + CoA <=> AMP + Diphosphate + Propanoyl-CoA (R00925, EC 6.2.1.1). Catalysed by acetyl-CoA synthetase: N135_01624.
  Propanoate <=> Propanoyl phosphate. ATP + Propanoate <=> ADP + Propanoyl phosphate (R01353, EC 2.7.2.1). Catalysed by acetate kinase: N135_00736.
  myo-Inositol 4-phosphate <=> myo-Inositol. myo-Inositol 4-phosphate + H2O <=> myo-Inositol + Orthophosphate (R01186, EC 3.1.3.25). Catalysed by myo-inositol-1(or 4)-monophosphatase: N135_00128.
  Agmatine <=> N-Carbamoylputrescine. Agmatine + H2O <=> N-Carbamoylputrescine + Ammonia (R01416, EC 3.5.3.12). Catalysed by agmatine deiminase: N135_00990.
  N-Carbamoylputrescine <=> Putrescine. N-Carbamoylputrescine + H2O <=> Putrescine + CO2 + Ammonia (R01152, EC 3.5.1.53). Catalysed by N-carbamoylputrescine amidase: N135_00988.
  Spermidine <=> 1,3-Diaminopropane + 4-Aminobutyraldehyde. Spermidine + Oxygen + H2O <=> 1,3-Diaminopropane + 4-Aminobutyraldehyde + Hydrogen peroxide (R01914, EC 1.5.99.6). Catalysed by spermidine dehydrogenase: N135_01194.
  Spermidine <=> 1,3-Diaminopropane + 4-Aminobutyraldehyde. Spermidine + Acceptor + H2O <=> 1,3-Diaminopropane + 4-Aminobutyraldehyde + Reduced acceptor (R01915, EC 1.5.99.6). Catalysed by spermidine dehydrogenase: N135_01194.
  Agmatine <=> N1-[(S)-3-amino-3-carboxypropyl]agmatine. N1-[(S)-3-amino-3-carboxypropyl]agmatine + NADP+ + H2O <=> Agmatine + L-Aspartate 4-semialdehyde + NADPH + H+ (R13291, EC 1.5.1.55). Catalysed by carboxyaminopropylagmatine dehydrogenase: N135_00226.
  N1-[(S)-3-amino-3-carboxypropyl]agmatine <=> N1-(3-Aminopropyl)agmatine. N1-[(S)-3-amino-3-carboxypropyl]agmatine <=> N1-(3-Aminopropyl)agmatine + CO2 (R13284, EC 4.1.1.127). Catalysed by carboxyaminopropylagmatine decarboxylase: N135_01606.
  L-Glutamate 5-semialdehyde <=> L-Glutamate. L-Glutamate 5-semialdehyde + NAD+ + H2O <=> L-Glutamate + NADH + H+ (R00245, EC 1.2.1.88). Catalysed by RHH-type transcriptional regulator, proline utilization regulon repressor / proline dehydrogenase / delta 1-pyrroline-5-carboxylate dehydrogenase: N135_01594.
  3'-Phosphoadenylyl sulfate <=> Adenylyl sulfate. 3'-Phosphoadenylyl sulfate + H2O <=> Adenylyl sulfate + Orthophosphate (R00508, EC 3.1.3.7). Catalysed by 3'(2'), 5'-bisphosphate nucleotidase: N135_01770.
  UDP-L-arabinose <=> UDP-L-arabinofuranose (R09009, EC 5.4.99.9). Catalysed by UDP-galactopyranose mutase: N135_01531.
  sn-Glycerol 3-phosphate <=> Glycerone phosphate. sn-Glycerol 3-phosphate + NAD+ <=> Glycerone phosphate + NADH + H+ (R00842, EC 1.1.1.94). Catalysed by glycerol-3-phosphate dehydrogenase (NAD(P)+): N135_01230.
  sn-Glycerol 3-phosphate <=> Glycerone phosphate. sn-Glycerol 3-phosphate + NADP+ <=> Glycerone phosphate + NADPH + H+ (R00844, EC 1.1.1.94). Catalysed by glycerol-3-phosphate dehydrogenase (NAD(P)+): N135_01230.
  sn-Glycerol 3-phosphate <=> 1-Acyl-sn-glycerol 3-phosphate. Acyl phosphate + sn-Glycerol 3-phosphate <=> 1-Acyl-sn-glycerol 3-phosphate + Orthophosphate (R12241, EC 2.3.1.275). Catalysed by acyl phosphate:glycerol-3-phosphate acyltransferase: N135_00402.
  1-Organyl-2-lyso-sn-glycero-3-phosphocholine <=> 1-Radyl-2-acyl-sn-glycero-3-phosphocholine. 1-Radyl-2-acyl-sn-glycero-3-phosphocholine + H2O <=> 1-Organyl-2-lyso-sn-glycero-3-phosphocholine + Carboxylate (R07387, EC 3.1.1.4). Catalysed by phospholipase A1/A2: N135_01439.
  1,2-Diacyl-sn-glycerol <=> Phosphatidate. ATP + 1,2-Diacyl-sn-glycerol <=> ADP + Phosphatidate (R02240, EC 2.7.1.107). Catalysed by diacylglycerol kinase (ATP): N135_00149.
  1-Aminocyclopropane-1-carboxylate <=> 2-Oxobutanoate. 1-Aminocyclopropane-1-carboxylate + H2O <=> 2-Oxobutanoate + Ammonia (R00997, EC 3.5.99.7). Catalysed by 1-aminocyclopropane-1-carboxylate deaminase: N135_00651.
  CDP-diacylglycerol <=> Phosphatidylglycerophosphate. CDP-diacylglycerol + sn-Glycerol 3-phosphate <=> CMP + Phosphatidylglycerophosphate (R01801, EC 2.7.8.5). Catalysed by CDP-diacylglycerol---glycerol-3-phosphate 3-phosphatidyltransferase: N135_01102.
  Phosphatidylglycerophosphate <=> Phosphatidylglycerol. Phosphatidylglycerophosphate + H2O <=> Phosphatidylglycerol + Orthophosphate (R02029, EC 3.1.3.27). Catalysed by phosphatidylglycerophosphatase A: N135_01692.
  D-Glucose 6-phosphate <=> D-Fructose 6-phosphate (R00771, EC 5.3.1.9). Catalysed by glucose-6-phosphate isomerase: N135_01622.
  Cys-Gly <=> Glycine + L-Cysteine. Cys-Gly + H2O <=> L-Cysteine + Glycine (R00899, EC 3.4.11.1, 3.4.13.-). Catalysed by leucyl aminopeptidase: N135_00966; dipeptidase D: N135_01017.
  R-S-Cysteinylglycine <=> S-Substituted L-cysteine. R-S-Cysteinylglycine + H2O <=> S-Substituted L-cysteine + Glycine (R04951, EC 3.4.11.1, 3.4.13.-). Catalysed by leucyl aminopeptidase: N135_00966; dipeptidase D: N135_01017.
  Nitroalkane <=> Nitrite. Ethylnitronate + Oxygen + Reduced FMN <=> Acetaldehyde + Nitrite + FMN + H2O (R00025, EC 1.13.12.16). Catalysed by nitronate monooxygenase: N135_01303.
  L-Asparagine <=> L-Aspartate. L-Asparagine + H2O <=> L-Aspartate + Ammonia (R00485, EC 3.5.1.1). Catalysed by L-asparaginase: N135_00029.
  Nitrile <=> Ammonia. Nitrile + 2 H2O <=> Carboxylate + Ammonia (R00540, EC 3.5.5.1). Catalysed by nitrilase: N135_01092.
  ITP <=> IMP. ITP + H2O <=> IMP + Diphosphate (R00720, EC 3.6.1.66). Catalysed by XTP/dITP diphosphohydrolase: N135_01462.
  ITP <=> IDP. ATP + IDP <=> ADP + ITP (R00722, EC 2.7.4.6). Catalysed by nucleoside-diphosphate kinase: N135_00378.
  Ethanol <=> Acetaldehyde. Ethanol + NADP+ <=> Acetaldehyde + NADPH + H+ (R00746, EC 1.1.1.2). Catalysed by alcohol dehydrogenase (NADP+): N135_01635.
  O-Acetyl-L-homoserine <=> L-Homocysteine. O-Acetyl-L-homoserine + Hydrogen sulfide <=> L-Homocysteine + Acetate (R01287, EC 2.5.1.49). Catalysed by O-acetylhomoserine (thiol)-lyase: N135_01819.
  Acyl-[acyl-carrier protein] <=> trans-2,3-Dehydroacyl-[acyl-carrier protein]. Acyl-[acyl-carrier protein] + NADP+ <=> trans-2,3-Dehydroacyl-[acyl-carrier protein] + NADPH + H+ (R01404, EC 1.3.1.10). Catalysed by enoyl-[acyl-carrier protein] reductase I: N135_01489.
  Deoxycytidine <=> dCMP. dCMP + H2O <=> Deoxycytidine + Orthophosphate (R01664, EC 3.1.3.5). Catalysed by 5'/3'-nucleotidase: N135_00283.
  (R)-S-Lactoylglutathione <=> (R)-Lactate. (R)-S-Lactoylglutathione + H2O <=> Glutathione + (R)-Lactate (R01736, EC 3.1.2.6). Catalysed by hydroxyacylglutathione hydrolase: N135_00854.
  2-Keto-D-gluconic acid <=> D-Gluconic acid. D-Gluconic acid + FAD <=> 2-Keto-D-gluconic acid + FADH2 (R01741, EC 1.1.99.3). Catalysed by gluconate 2-dehydrogenase alpha chain: N135_00459; gluconate 2-dehydrogenase gamma chain: N135_00458.
  O-Acetyl-L-homoserine <=> L-Homoserine. Acetyl-CoA + L-Homoserine <=> CoA + O-Acetyl-L-homoserine (R01776, EC 2.3.1.31). Catalysed by homoserine O-succinyltransferase/O-acetyltransferase: N135_01818.
  O-Acetyl-L-homoserine <=> L-Homocysteine. O-Acetyl-L-homoserine + Thiosulfate + Thioredoxin + H+ <=> L-Homocysteine + Sulfite + Thioredoxin disulfide + Acetate (R02026). Catalysed by O-acetylhomoserine (thiol)-lyase: N135_01819.
  (S)-Lactaldehyde <=> (S)-Lactate. (S)-Lactaldehyde + NAD+ + H2O <=> (S)-Lactate + NADH + H+ (R01446, EC 1.2.1.22). Catalysed by lactaldehyde dehydrogenase / glycolaldehyde dehydrogenase: N135_00541.
  Arachidonate <=> Phosphatidylcholine. Phosphatidylcholine + H2O <=> 1-Acyl-sn-glycero-3-phosphocholine + Arachidonate (R01317, EC 3.1.1.4). Catalysed by phospholipase A1/A2: N135_01439.
  Nicotinamide-beta-riboside <=> Nicotinamide D-ribonucleotide. Nicotinamide D-ribonucleotide + H2O <=> Nicotinamide-beta-riboside + Orthophosphate (R02323, EC 3.1.3.5). Catalysed by 5'/3'-nucleotidase: N135_00283.
  Nicotinamide D-ribonucleotide <=> NAD+. ATP + Nicotinamide D-ribonucleotide <=> Diphosphate + NAD+ (R00137, EC 2.7.7.18). Catalysed by nicotinate-nucleotide adenylyltransferase: N135_01493.
  Nicotinamide D-ribonucleotide <=> Nicotinate D-ribonucleotide. Nicotinamide D-ribonucleotide + H2O <=> Nicotinate D-ribonucleotide + Ammonia (R02322, EC 3.5.1.42). Catalysed by nicotinamide-nucleotide amidase: N135_01098.
  Deoxyuridine <=> dUMP. dUMP + H2O <=> Deoxyuridine + Orthophosphate (R02102, EC 3.1.3.5). Catalysed by 5'/3'-nucleotidase: N135_00283.
  beta-D-Fructose 6-phosphate <=> alpha-D-Glucose 6-phosphate. alpha-D-Glucose 6-phosphate <=> beta-D-Fructose 6-phosphate (R02740, EC 5.3.1.9). Catalysed by glucose-6-phosphate isomerase: N135_01622.
  3-Oxoacyl-[acyl-carrier protein] <=> (3R)-3-Hydroxyacyl-[acyl-carrier protein]. (3R)-3-Hydroxyacyl-[acyl-carrier protein] + NADP+ <=> 3-Oxoacyl-[acyl-carrier protein] + NADPH + H+ (R02767, EC 1.1.1.100). Catalysed by 3-oxoacyl-[acyl-carrier protein] reductase: N135_00483.
  (3R)-3-Hydroxyacyl-[acyl-carrier protein] <=> trans-2,3-Dehydroacyl-[acyl-carrier protein]. (3R)-3-Hydroxyacyl-[acyl-carrier protein] <=> trans-2,3-Dehydroacyl-[acyl-carrier protein] + H2O (R10208, EC 4.2.1.59). Catalysed by 3-hydroxyacyl-[acyl-carrier-protein] dehydratase: N135_00264.
  UDP-N-acetylmuramoyl-L-alanine <=> UDP-N-acetylmuramoyl-L-alanyl-D-glutamate. ATP + UDP-N-acetylmuramoyl-L-alanine + D-Glutamate <=> ADP + Orthophosphate + UDP-N-acetylmuramoyl-L-alanyl-D-glutamate (R02783, EC 6.3.2.9). Catalysed by UDP-N-acetylmuramoylalanine--D-glutamate ligase: murD (N135_00480).
  UDP-N-acetylmuramoyl-L-alanyl-gamma-D-glutamyl-L-lysine <=> UDPMurNAc(oyl-L-Ala-D-gamma-Glu-L-Lys-D-Ala-D-Ala). ATP + UDP-N-acetylmuramoyl-L-alanyl-gamma-D-glutamyl-L-lysine + D-Alanyl-D-alanine <=> ADP + Orthophosphate + UDPMurNAc(oyl-L-Ala-D-gamma-Glu-L-Lys-D-Ala-D-Ala) (R04573, EC 6.3.2.10). Catalysed by UDP-N-acetylmuramoyl-tripeptide--D-alanyl-D-alanine ligase: N135_00840.
  UDPMurNAc(oyl-L-Ala-D-gamma-Glu-L-Lys-D-Ala-D-Ala) <=> MurAc(oyl-L-Ala-D-gamma-Glu-L-Lys-D-Ala-D-Ala)-diphospho-undecaprenol. UDPMurNAc(oyl-L-Ala-D-gamma-Glu-L-Lys-D-Ala-D-Ala) + di-trans,poly-cis-Undecaprenyl phosphate <=> UMP + MurAc(oyl-L-Ala-D-gamma-Glu-L-Lys-D-Ala-D-Ala)-diphospho-undecaprenol (R05629, EC 2.7.8.13). Catalysed by phospho-N-acetylmuramoyl-pentapeptide-transferase: N135_00481.
  MurAc(oyl-L-Ala-D-gamma-Glu-L-Lys-D-Ala-D-Ala)-diphospho-undecaprenol <=> Undecaprenyl-diphospho-N-acetylmuramoyl-(N-acetylglucosamine)-L-alanyl-gamma-D-glutamyl-L-lysyl-D-alanyl-D-alanine. MurAc(oyl-L-Ala-D-gamma-Glu-L-Lys-D-Ala-D-Ala)-diphospho-undecaprenol + UDP-N-acetyl-alpha-D-glucosamine <=> Undecaprenyl-diphospho-N-acetylmuramoyl-(N-acetylglucosamine)-L-alanyl-gamma-D-glutamyl-L-lysyl-D-alanyl-D-alanine + UDP (R05662, EC 2.4.1.227). Catalysed by UDP-N-acetylglucosamine--N-acetylmuramyl-(pentapeptide) pyrophosphoryl-undecaprenol N-acetylglucosamine transferase: N135_01075.
  XTP <=> Xanthosine 5'-phosphate. XTP + H2O <=> Xanthosine 5'-phosphate + Diphosphate (R02720, EC 3.6.1.66). Catalysed by XTP/dITP diphosphohydrolase: N135_01462.
  Pantetheine <=> Pantetheine 4'-phosphate. ATP + Pantetheine <=> ADP + Pantetheine 4'-phosphate (R02971, EC 2.7.1.33). Catalysed by type III pantothenate kinase: N135_00438.
  3-Mercaptolactate <=> Mercaptopyruvate. 3-Mercaptolactate + NAD+ <=> Mercaptopyruvate + NADH + H+ (R03104, EC 1.1.1.27). Catalysed by L-lactate dehydrogenase: N135_01201.
  UDP-N-acetylmuramoyl-L-alanine <=> UDP-N-acetylmuramate. ATP + UDP-N-acetylmuramate + L-Alanine <=> ADP + Orthophosphate + UDP-N-acetylmuramoyl-L-alanine (R03193, EC 6.3.2.8). Catalysed by UDP-N-acetylmuramate--alanine ligase: N135_01090.
  3'-AMP <=> Adenosine. 3'-AMP + H2O <=> Adenosine + Orthophosphate (R01562, EC 3.1.3.6). Catalysed by 5'/3'-nucleotidase: N135_00283.
  3'-UMP <=> Uridine. 3'-UMP + H2O <=> Uridine + Orthophosphate (R01877, EC 3.1.3.6). Catalysed by 5'/3'-nucleotidase: N135_00283.
  Carbamate <=> Carbamoyl phosphate. ATP + Carbamate <=> ADP + Carbamoyl phosphate (R01395, EC 6.3.5.5). Catalysed by carbamoyl-phosphate synthase large subunit: carB; carbamoyl-phosphate synthase small subunit: N135_01585.
  D-Allose 6-phosphate <=> D-Allulose 6-phosphate (R09030, EC 5.3.1.6). Catalysed by ribose 5-phosphate isomerase B: N135_00962.
  Hydrogen selenide <=> Selenophosphoric acid. ATP + Hydrogen selenide + H2O <=> AMP + Selenophosphoric acid + Orthophosphate (R03595, EC 2.7.9.3). Catalysed by selenide, water dikinase: N135_01595.
  Selenophosphoric acid <=> L-Selenocysteinyl-tRNA(Sec). L-Seryl-tRNA(Sec) + Selenophosphoric acid <=> L-Selenocysteinyl-tRNA(Sec) + Orthophosphate (R08219, EC 2.9.1.1). Catalysed by L-seryl-tRNA(Ser) seleniumtransferase: N135_01466.
  Linoleate <=> Phosphatidylcholine. Phosphatidylcholine + H2O <=> 1-Acyl-sn-glycero-3-phosphocholine + Linoleate (R07064, EC 3.1.1.4). Catalysed by phospholipase A1/A2: N135_01439.
  Glutaminyl-tRNA <=> L-Glutamyl-tRNA(Gln). Glutaminyl-tRNA + L-Glutamate + Orthophosphate + ADP <=> L-Glutamyl-tRNA(Gln) + L-Glutamine + ATP + H2O (R03905, EC 6.3.5.7). Catalysed by aspartyl-tRNA(Asn)/glutamyl-tRNA(Gln) amidotransferase subunit A: gatA (N135_01095); aspartyl-tRNA(Asn)/glutamyl-tRNA(Gln) amidotransferase subunit B: gatB (N135_01231); aspartyl-tRNA(Asn)/glutamyl-tRNA(Gln) amidotransferase subunit C: N135_00442.
  3'-CMP <=> Cytidine. 3'-CMP + H2O <=> Cytidine + Orthophosphate (R02370, EC 3.1.3.6). Catalysed by 5'/3'-nucleotidase: N135_00283.
  L-Selenocystathionine <=> Selenohomocysteine. L-Selenocystathionine + H2O <=> Selenohomocysteine + Ammonia + Pyruvate (R04941, EC 4.4.1.13). Catalysed by cysteine-S-conjugate beta-lyase: N135_01481.
  Selenohomocysteine <=> L-Selenomethionine. Selenohomocysteine + 5-Methyltetrahydropteroyltri-L-glutamate <=> L-Selenomethionine + Tetrahydropteroyltri-L-glutamate (R09365, EC 2.1.1.14). Catalysed by 5-methyltetrahydropteroyltriglutamate--homocysteine methyltransferase: N135_01235.
  L-Selenomethionine <=> Selenomethionyl-tRNA(Met). ATP + L-Selenomethionine + tRNA(Met) <=> AMP + Diphosphate + Selenomethionyl-tRNA(Met) (R04773, EC 6.1.1.10). Catalysed by methionyl-tRNA synthetase: N135_00881.
  Guanosine 3'-phosphate <=> Guanosine. Guanosine 3'-phosphate + H2O <=> Guanosine + Orthophosphate (R02148, EC 3.1.3.6). Catalysed by 5'/3'-nucleotidase: N135_00283.
  1-(1-Alkenyl)-sn-glycero-3-phosphoethanolamine <=> O-1-Alk-1-enyl-2-acyl-sn-glycero-3-phosphoethanolamine. O-1-Alk-1-enyl-2-acyl-sn-glycero-3-phosphoethanolamine + H2O <=> 1-(1-Alkenyl)-sn-glycero-3-phosphoethanolamine + Carboxylate (R07379, EC 3.1.1.4). Catalysed by phospholipase A1/A2: N135_01439.
  L-Allothreonine <=> L-2-Amino-3-oxobutanoic acid. L-Allothreonine + NADP+ <=> L-2-Amino-3-oxobutanoic acid + NADPH + H+ (R10851, EC 1.1.1.381). Catalysed by 3-hydroxy acid dehydrogenase / malonic semialdehyde reductase: N135_00876.
  (S)-2-Aminobutanoate <=> 2-Oxobutanoate. (S)-2-Aminobutanoate + 2-Oxoglutarate <=> 2-Oxobutanoate + L-Glutamate (R10991, EC 2.6.1.42). Catalysed by branched-chain amino acid aminotransferase: N135_00260.
  H. pylori KDO2-lipid IVA <=> Stearoyl-KDO2-lipid IVA. Octadecanoyl-[acyl-carrier protein] + H. pylori KDO2-lipid IVA <=> Stearoyl-KDO2-lipid IVA + Acyl-carrier protein (R12193, EC 2.3.1.-). Catalysed by Kdo2-lipid IVA lauroyltransferase/acyltransferase: N135_01171.
  Acyl-[acyl-carrier protein] <=> Acyl phosphate. Acyl-[acyl-carrier protein] + Orthophosphate <=> Acyl phosphate + Acyl-carrier protein (R12240, EC 2.3.1.274). Catalysed by phosphate acyltransferase: N135_00375.
  beta-L-Fucopyranose <=> L-Fucono-1,5-lactone. beta-L-Fucopyranose + NADP+ <=> L-Fucono-1,5-lactone + NADPH + H+ (R13105, EC 1.1.1.435). Catalysed by L-fucose dehydrogenase: N135_00537.
  2-Dehydro-3-deoxy-L-fuconate <=> (S)-Lactaldehyde. 2-Dehydro-3-deoxy-L-fuconate <=> Pyruvate + (S)-Lactaldehyde (R13181, EC 4.1.2.64). Catalysed by 2-dehydro-3-deoxy-L-fuconate aldolase: N135_00533.
  Acyl-[acyl-carrier protein] + Malonyl-[acyl-carrier protein] <=> 3-Oxoacyl-[acyl-carrier protein] + CO2 + Acyl-carrier protein (R02768, EC 2.3.1.179). Catalysed by 3-oxoacyl-[acyl-carrier-protein] synthase II: N135_00490.

## Other genes on the map
  N135_01580: cbb3-type cytochrome c oxidase subunit I [K00404; EC 7.1.1.9]
  N135_01579: peptidase S13 [K00405]
  N135_01577: cytochrome Cbb3 [K00406]
  N135_01578: cytochrome B561 [K00407]
  N135_01220: ubiquinol cytochrome [K00411; EC 7.1.1.8]
  N135_01219: ubiquinol cytochrome [K00412]
  N135_01218: cytochrome [K00413]
  N135_01237: ATP synthase F0F1 subunit [K02108]
  N135_00102: ATP synthase F0F1 subunit B' [K02109]
  N135_00973: ATP F0F1 synthase subunit [K02110]
  N135_00105: ATP F0F1 synthase subunit alpha [K02111; EC 7.1.2.2, 7.2.2.1]
  N135_00107: ATP F0F1 synthase subunit beta [K02112; EC 7.1.2.2, 7.2.2.1]
  N135_00104: ATP F0F1 synthase subunit delta [K02113]
  N135_00108: ATP synthase F0F1 subunit epsilon [K02114]
  N135_00106: ATP synthase F0F1 subunit gamma [K02115]
  N135_01170: glycosyl transferase family 1 [K02841; EC 2.4.99.23]
  N135_01184: ADP-heptose--LPS heptosyltransferase [K02843; EC 2.4.99.24]
  N135_00574: penicillin-binding protein [K03587; EC 3.4.16.4]
  N135_00558: penicillin-binding protein [K05366; EC 2.4.99.28, 3.4.16.4]
  N135_00704: penicillin-binding protein [K05515; EC 3.4.16.4]
  N135_01189: cytochrome [K08738]

## Modules complete in this genome
  Valine/isoleucine biosynthesis, pyruvate => valine / 2-oxobutanoate => isoleucine (M00019)
  Serine biosynthesis, glycerate-3P => serine (M00020)
  Cysteine biosynthesis, serine => cysteine (M00021)
  Shikimate pathway, phosphoenolpyruvate + erythrose-4P => chorismate (M00022)
  Tryptophan biosynthesis, chorismate => tryptophan (M00023)
  Histidine biosynthesis, PRPP => histidine (M00026)
  Adenine ribonucleotide biosynthesis, IMP => ADP,ATP (M00049)
  Guanine ribonucleotide biosynthesis, IMP => GDP,GTP (M00050)
  Pyrimidine ribonucleotide biosynthesis, UMP => UDP/UTP,CDP/CTP (M00052)
  Cytochrome c oxidase, cbb3-type (M00156)
  Deoxyribonucleotide biosynthesis, ADP/GDP/CDP/UDP => dATP/dGTP/dCTP/dUTP (M00053)
  CMP-KDO biosynthesis, ribulose-5P => CMP-KDO (M00063)
  ADP-LDmanHep biosynthesis, sedoheptulose-7P => ADP-LDmanHep (M00064)
  NADH:quinone oxidoreductase, prokaryotes (M00144)
  Citrate cycle, first carbon oxidation, oxaloacetate => 2-oxoglutarate (M00010)
  Glycolysis, core module involving three-carbon compounds (M00002)
  Gluconeogenesis, oxaloacetate => fructose-6P (M00003)
  PRPP biosynthesis, ribose-5P => PRPP (M00005)
  Pentose phosphate pathway, non-oxidative phase, fructose-6P => ribose-5P (M00007)
  Proline biosynthesis, glutamate => proline (M00015)
  Lysine biosynthesis, succinyl-DAP pathway, aspartate => lysine (M00016)
  Threonine biosynthesis, aspartate => homoserine => threonine (M00018)
  Coenzyme A biosynthesis, pantothenate => CoA (M00120)
  Heme biosynthesis, plants and bacteria, glutamate => heme (M00121)
  Biotin biosynthesis, pimeloyl-ACP/CoA => biotin (M00123)
  Cytochrome bc1 complex respiratory unit (M00151)
  Dissimilatory nitrate reduction, nitrate => ammonia (M00530)
  Isoleucine biosynthesis, threonine => 2-oxobutanoate => isoleucine (M00570)
  Pimeloyl-ACP biosynthesis, BioC-BioH pathway, malonyl-ACP => pimeloyl-ACP (M00572)
  F-type ATPase, prokaryotes and chloroplasts (M00157)
  Phosphate acetyltransferase-acetate kinase pathway, acetyl-CoA => acetate (M00579)
  Leucine biosynthesis, 2-oxoisovalerate => 2-oxoisocaproate (M00432)
  Fatty acid biosynthesis, initiation (M00082)
  Fatty acid biosynthesis, elongation (M00083)
  Pyruvate oxidation, pyruvate => acetyl-CoA (M00307)
  Phosphatidylethanolamine (PE) biosynthesis, PA => PS => PE (M00093)
  Arginine biosynthesis, ornithine => arginine (M00844)
  Molybdenum cofactor biosynthesis, GTP => molybdenum cofactor (M00880)
  Menaquinone biosynthesis, modified futalosine pathway (M00931)
  CMP-Neu5Ac biosynthesis, bacteria, UDP-GlcNAc => CMP-Neu5Ac (M00922)
  Proline degradation, proline => glutamate (M00970)
  UDP-GlcNAc biosynthesis, prokaryotes, Fru-6P => UDP-GlcNAc (M00909)
  UDP-MurNAc biosynthesis, Fru-6P => UDP-MurNAc (M00995)
  GDP-DDmanHep biosynthesis, sedoheptulose-7P => GDP-DDmanHep (M01028)
  PreQ1 biosynthesis, GTP => 7-Aminomethyl-7-deazaguanine (M00988)
  CMP-Pse5Ac7Ac biosynthesis, UDP-GlcNAc => CMP-Pse5Ac7Ac (M01007)
  UDP-BacNAc4NAc biosynthesis, UDP-GlcNAc => UDP-BacNAc4NAc (M01010)
  CMP-Leg5Ac7Ac biosynthesis, UDP-BacNAc4NAc => CMP-Leg5Ac7Ac (M01011)
  UDP-Galf biosynthesis, UDP-Glc => UDP-Galf (M01004)
